One subsystem of YL31 (AGStecher/OMM12-Resource), a genome-scale metabolic model of Flavonifractor plautii: 6 reactions and 2 genes.

- NADP + Hydrouracil ⇌ H+ + NADPH + Uracil in the cytosol. 5,6-Dihydrouracil:NADP+ oxidoreductase (EC 1.3.1.2), encoded by QQR06093_1.
- NADP + Dihydrothymine ⇌ H+ + NADPH + Thymine in the cytosol. 5,6-Dihydrothymine:NADP+ oxidoreductase (EC 1.3.1.2), encoded by QQR06093_1.
- H2O + Hydrouracil → H+ + 3-Ureidopropanoate in the cytosol. 5,6-Dihydrouracil amidohydrolase (EC 3.5.2.2), encoded by QQR07225_1.
- H2O + Dihydrothymine ⇌ H+ + 3-Ureidoisobutyrate in the cytosol. 5,6-Dihydrothymine amidohydrolase (EC 3.5.2.2), encoded by QQR07225_1.
- H+ + NADPH + 5-FU ⇌ NADP + 5-Fluorodihydrouracil in the cytosol. 5,6-dihydro-5-fluorouracil:NADP+ 5-oxidoreductase (EC 1.3.1.2), encoded by QQR06093_1.
- H2O + 5-Fluorodihydrouracil ⇌ H+ + 2-Fluoro-3-ureidopropionic acid in the cytosol. 5,6-dihydro-5-fluorouracil amidohydrolase (EC 3.5.2.2), encoded by QQR07225_1.

Genes: QQR06093_1, QQR07225_1

Subsystem: uracil degradation I (reductive)